GCA_030296915.1 (dienerlab/2026_strain_course): long chain fatty acid ester synthesis (engineered)
Organism: an organism or community that the file does not name
35 reactions and 2 genes.

1. pyruvate:thiamin diphosphate acetaldehydetransferase (decarboxylating), EC 2.2.1.6
   H+ + Pyruvate + TPP -> CO2 + 2-Hydroxyethyl-ThPP  (cytosol)
   Genes: AP028031_1_1594 or AP028031_1_1645
   KEGG R00014; MetaNetX MNXR102428

2. Butanoate:CoA ligase (AMP-forming), EC 6.2.1.2, 6.2.1.3
   ATP + CoA + Butyrate -> PPi + H+ + AMP + Butyryl-CoA  (cytosol)
   KEGG R01176; MetaNetX MNXR106852

3. Palmitate:CoA ligase (AMP-forming), EC 6.2.1.2, 6.2.1.3
   ATP + CoA + Palmitate -> PPi + H+ + AMP + Palmitoyl-CoA  (cytosol)
   KEGG R01280; MetaNetX MNXR99153

4. FACOAL140(ISO), EC 6.2.1.2, 6.2.1.3
   ATP + CoA + fa1 -> PPi + AMP + fa1coa  (cytosol)

5. FACOAL150(anteiso), EC 6.2.1.2, 6.2.1.3
   ATP + CoA + fa4 -> PPi + AMP + fa4coa  (cytosol)

6. FACOAL150(ISO), EC 6.2.1.2, 6.2.1.3
   ATP + CoA + fa3 -> PPi + AMP + fa3coa  (cytosol)

7. FACOAL160(ISO), EC 6.2.1.2, 6.2.1.3
   ATP + CoA + fa6 -> PPi + AMP + fa6coa  (cytosol)

8. FACOAL170(anteiso), EC 6.2.1.2, 6.2.1.3
   ATP + CoA + fa12 -> PPi + AMP + fa12coa  (cytosol)

9. FACOAL170(ISO), EC 6.2.1.2, 6.2.1.3
   ATP + CoA + fa11 -> PPi + AMP + fa11coa  (cytosol)

10. acyl-coenzyme A ligase, EC 6.2.1.2, 6.2.1.3
   ATP + CoA + Myristic acid -> PPi + H+ + AMP + Myristoyl-CoA  (cytosol)

11. fatty-acid-CoA ligase (decanoate transport via vectoral Co-A coupling), EC 6.2.1.2, 6.2.1.3
   ATP [cytosol] + CoA [cytosol] + H+ [extracellular space] + Decanoate [extracellular space] -> PPi [cytosol] + 2 H+ [cytosol] + AMP [cytosol] + Decanoyl-CoA [cytosol]

12. fatty-acid-CoA ligase (dodecanoate transport via vectoral Co-A coupling), EC 6.2.1.2, 6.2.1.3
   ATP [cytosol] + CoA [cytosol] + H+ [extracellular space] + ddca [extracellular space] -> PPi [cytosol] + 2 H+ [cytosol] + AMP [cytosol] + Lauroyl-CoA [cytosol]

13. fatty-acid-CoA ligase (tetradecanoate transport via vectoral Co-A coupling), EC 6.2.1.2, 6.2.1.3
   ATP [cytosol] + CoA [cytosol] + H+ [extracellular space] + Myristic acid [extracellular space] -> PPi [cytosol] + 2 H+ [cytosol] + AMP [cytosol] + Myristoyl-CoA [cytosol]

14. fatty-acid-CoA ligase (tetradecenoate transport via vectoral Co-A coupling), EC 6.2.1.2, 6.2.1.3
   ATP [cytosol] + CoA [cytosol] + H+ [extracellular space] + tetradecenoate [extracellular space] -> PPi [cytosol] + H+ [cytosol] + AMP [cytosol] + Tetradecenoyl-CoA [cytosol]

15. fatty-acid-CoA ligase (hexadecanoate transport via vectoral Co-A coupling), EC 6.2.1.2, 6.2.1.3
   ATP [cytosol] + CoA [cytosol] + H+ [extracellular space] + Palmitate [extracellular space] -> PPi [cytosol] + 2 H+ [cytosol] + AMP [cytosol] + Palmitoyl-CoA [cytosol]

16. fatty-acid-CoA ligase (hexadecenoate transport via vectoral Co-A coupling), EC 6.2.1.2, 6.2.1.3
   ATP [cytosol] + CoA [cytosol] + H+ [extracellular space] + hexadecenoate [extracellular space] -> PPi [cytosol] + H+ [cytosol] + AMP [cytosol] + Hexadecenoyl-CoA [cytosol]

17. fatty-acid-CoA ligase (octadecanoate transport via vectoral Co-A coupling), EC 6.2.1.2, 6.2.1.3
   ATP [cytosol] + CoA [cytosol] + H+ [extracellular space] + ocdca [extracellular space] -> PPi [cytosol] + 2 H+ [cytosol] + AMP [cytosol] + strcoa [cytosol]

18. fatty-acid-CoA ligase (octadecenoate transport via vectoral Co-A coupling), EC 6.2.1.2, 6.2.1.3
   ATP [cytosol] + CoA [cytosol] + H+ [extracellular space] + octadecenoate [extracellular space] -> PPi [cytosol] + H+ [cytosol] + AMP [cytosol] + Octadecenoyl-CoA [cytosol]

19. fatty-acid-CoA ligase (hexanoate transport via vectoral Co-A coupling), EC 6.2.1.2, 6.2.1.3
   ATP [cytosol] + CoA [cytosol] + H+ [extracellular space] + Hexanoate [extracellular space] -> PPi [cytosol] + 2 H+ [cytosol] + AMP [cytosol] + Hexanoyl-CoA [cytosol]

20. fatty-acid-CoA ligase (octanoate transport via vectoral Co-A coupling), EC 6.2.1.2, 6.2.1.3
   ATP [cytosol] + CoA [cytosol] + H+ [extracellular space] + octanoate [extracellular space] -> PPi [cytosol] + 2 H+ [cytosol] + AMP [cytosol] + Octanoyl-CoA [cytosol]

21. octanoyl-CoA ligase, EC 6.2.1.2, 6.2.1.3
   ATP + CoA + octanoate -> PPi + H+ + AMP + Octanoyl-CoA  (cytosol)
   MetaNetX MNXR99205

22. fatty-acid--CoA ligase (octadecynoate), EC 6.2.1.2, 6.2.1.3
   ATP + CoA + octadecynoate -> PPi + AMP + Octadecynoyl-CoA  (cytosol)

23. acyl-coenzyme A ligase, EC 6.2.1.2, 6.2.1.3
   ATP + CoA + ocdca -> PPi + H+ + AMP + strcoa  (cytosol)
   MetaNetX MNXR99164

24. acyl-coenzyme A ligase, EC 6.2.1.2, 6.2.1.3
   ATP + CoA + ddca -> PPi + H+ + AMP + Lauroyl-CoA  (cytosol)
   MetaNetX MNXR120051

25. fatty-acid--CoA ligase (decanoate), peroxisomal, EC 6.2.1.2, 6.2.1.3
   ATP + CoA + Decanoate -> PPi + H+ + AMP + Decanoyl-CoA  (cytosol)
   MetaNetX MNXR118203

26. fatty-acid--CoA ligase (Iso-C16:1), EC 6.2.1.2, 6.2.1.3
   ATP + CoA + Fatty acid (Iso-C16:1) <-> PPi + H+ + AMP + Iso-C16:1 CoA  (cytosol)

27. fatty-acid--CoA ligase (anteiso-C17:1), EC 6.2.1.2, 6.2.1.3
   ATP + CoA + Fatty acid (Anteiso-C17:1) <-> PPi + H+ + AMP + Anteiso-C17:1 CoA  (cytosol)

28. fatty-acid--CoA ligase (Iso-C17:1), EC 6.2.1.2, 6.2.1.3
   ATP + CoA + Fatty acid (Iso-C17:1) <-> PPi + H+ + AMP + Iso-C17:1 CoA  (cytosol)

29. fatty-acid--CoA ligase (Iso-C14:0), EC 6.2.1.2, 6.2.1.3
   ATP + CoA + fa1 -> PPi + AMP + Iso-C14:0 CoA  (cytosol)

30. fatty-acid--CoA ligase (anteiso-C15:0), EC 6.2.1.2, 6.2.1.3
   ATP + CoA + fa4 -> PPi + AMP + Anteiso-C15:0 CoA  (cytosol)

31. fatty-acid--CoA ligase (Iso-C15:0), EC 6.2.1.2, 6.2.1.3
   ATP + CoA + fa3 -> PPi + AMP + Iso-C15:0 CoA  (cytosol)

32. fatty-acid--CoA ligase (Iso-C16:0), EC 6.2.1.2, 6.2.1.3
   ATP + CoA + fa6 -> PPi + AMP + Iso-C16:0 CoA  (cytosol)

33. fatty-acid--CoA ligase (Iso-C17:0), EC 6.2.1.2, 6.2.1.3
   ATP + CoA + fa11 -> PPi + AMP + Iso-C17:0 CoA  (cytosol)

34. acyl coa transferase (c18:1(c9)), EC 6.2.1.2, 6.2.1.3
   ATP + CoA + Oleate -> PPi + H+ + AMP + cis-octadec-9-enoyl-coa  (cytosol)
   MetaNetX MNXR122919

35. 4-Methyl-2-oxopentanoate decarboxylase, EC 4.1.1.72
   H+ + 4MOP -> CO2 + 3-Methylbutanal  (cytosol)
   MetaNetX MNXR95033

Genes: AP028031_1_1594, AP028031_1_1645